A KEGG organism pathway
Organism: Francisella philomiragia O#319-067 (Prokaryotes > Bacteria > other Gammaproteobacteria > Francisella)
Genes are placed on KEGG's reference pathway by orthology. The organism may not use every step.

## Interactions and regulation (reference wiring, genes placed by orthology)
- Key: -> activation, -| inhibition, => induced expression, =| repressed expression, --- binding, -+- dissociation, ..> indirect effect, -/- lost interaction, ... state change.
- KU46_315 [acrA] --- KU46_316 [acrB]
- the complex of KU46_315 [acrA] + KU46_316 [acrB] --- KU46_428 [tolC]
- lpxA -> KDO2-lipid A

## Genes
- KU46_602: hypothetical protein [K03760; EC 2.7.8.43]
- KU46_315: efflux transporter, RND family, MFP subunit [K03585]
- KU46_316: acrB/AcrD/AcrF family protein [K18138]
- KU46_428: outer membrane efflux family protein [K12340]
- lpxA (KU46_113): acyl-[acyl-carrier-protein]-UDP-N-acetylglucosamine O-acyltransferase [K00677; EC 2.3.1.129]

The pathway described above: Cationic antimicrobial peptide (CAMP) resistance - Francisella philomiragia O#319-067
KEGG pathway fpx01503
Class: Human Diseases > Drug resistance: antimicrobial

Cationic antimicrobial peptides (CAMPs) play an important role in host defense against microbial infection and are key components of the innate immune response. These are found among all classes of life ranging from prokaryotes to humans. In addition to the natural peptides, thousands of synthetic variants have been produced. CAMPs weaken the integrity of the bacterial inner and outer membranes and subsequently kill bacterial cells. On the other hand, bacteria have developed a number of mechanisms against CAMPs. These resistance mechanisms include decreased affinity to CAMPs by substitution of anionic cell surface constituents with cationic molecules; biosynthesis and crosslinking of cell envelope components; external trapping mechanisms that bind or neutralize the CAMPs by direct secretion of proteins, or the release of CAMPs binding molecules from the host cell surface; membrane efflux pumps; and production of peptidases.
